Reactions with no subsystem in an organism or community that the file does not name
Subsystem of PSTv4_post_ensemble1 (gregmedlock/psy_recon), a genome-scale metabolic model of an organism or community that the file does not name. It holds 158 reactions and 159 genes.

- H2O + CELB → 2 beta-D-Glucose in the cytosol. cellobiose glucohydrolase (EC 3.2.1.21), encoded by PSPTO_4290.
- O2 + beta-Carotene ⇌ 2 Retinal in the cytosol. beta-Carotene:oxygen 15,15'-oxidoreductase (bond-cleaving) (EC 1.13.11.63, 1.14.99.36), encoded by PSPTO_4235.
- 2 5-Aminolevulinate → H+ + Porphobilinogen + 2 H2O in the cytosol. 5-aminolevulinate hydro-lyase (adding 5-aminolevulinate and cyclizing; porphobilinogen-forming) (EC 4.2.1.24), encoded by PSPTO_5251.
- H2O + 4 Porphobilinogen → 4 NH3 + Hydroxymethylbilane in the cytosol. porphobilinogen:(4-[2-carboxyethyl]-3-[carboxymethyl]pyrrol-2-yl)methyltransferase (hydrolysing) (EC 2.5.1.61, 4.3.1.8), encoded by PSPTO_0128.
- Hydroxymethylbilane ⇌ UroporphyrinogenIII + H2O in the cytosol. Hydroxymethylbilane hydro-lyase(cyclizing) (EC 4.2.1.75), encoded by PSPTO_0129.
- 4 H+ + UroporphyrinogenIII ⇌ CoproporphyrinogenIII + 4 CO2 in the cytosol. Uroporphyrinogen-III carboxy-lyase (EC 4.1.1.37), encoded by PSPTO_5118.
- O2 + 2 H+ + CoproporphyrinogenIII ⇌ ProtoporphyrinogenIX + 2 H2O + 2 CO2 in the cytosol. Coproporphyrinogen:oxygen oxidoreductase(decarboxylating) (EC 1.3.3.3), encoded by PSPTO_0170.
- 2 S-Adenosyl-L-methionine + CoproporphyrinogenIII ⇌ 2 L-Methionine + 2 5'-Deoxyadenosine + 2 CO2 + ProtoporphyrinogenIX in the cytosol. coproporphyrinogen-III:S-adenosyl-L-methionine oxidoreductase(decarboxylating) (EC 1.3.98.3, 1.3.99.22), encoded by PSPTO_1993.
- 0.00309647 Mn2+ + 0.00309647 Zn2+ + 0.285438 L-Lysine + 0.00309647 Sulfate + 0.00309647 Ca2+ + 0.00309647 Cl- + 0.0133601 dATP + 0.00309647 Calomide + 0.00309647 2-Demethylmenaquinone 8 + 0.0250106 core oligosaccharide lipid A + 0.010648 phosphatidylethanolamine dioctadecanoyl + 0.010648 Phosphatidylglycerol dioctadecanoyl + 0.010648 Diisoheptadecanoylphosphatidylethanolamine + 0.010648 Diisoheptadecanoylphosphatidylglycerol + 0.010648 Dianteisoheptadecanoylphosphatidylglycerol + 0.010648 Stearoylcardiolipin (B. subtilis) + 0.010648 Isoheptadecanoylcardiolipin (B. subtilis) + 0.010648 Anteisoheptadecanoylcardiolipin (B. subtilis) + Protein biosynthesis + DNA replication + RNA transcription + 35.5403 H2O + 40.1102 ATP + 0.00309647 NAD + 0.00309647 NADP + 0.00309647 CoA + 0.00309647 FAD + 0.00309647 Pyridoxal phosphate + 0.00309647 S-Adenosyl-L-methionine + 0.219088 L-Glutamate + 0.00309647 Heme + 0.50987 Glycine + 0.427934 L-Alanine + 0.135407 GTP + 0.200831 L-Aspartate + 0.00309647 GSH + 0.246697 L-Arginine + 0.0841036 CTP + 0.219088 L-Glutamine + 0.179456 L-Serine + 0.00309647 TPP + 0.00309647 Cu2+ + 0.127801 L-Methionine + 0.0908319 UTP + 0.0472019 L-Tryptophan + 0.154519 L-Phenylalanine + 0.120677 L-Tyrosine + 0.0761465 L-Cysteine + 0.00309647 Tetrahydrofolate + 0.375389 L-Leucine + 0.00309647 Putrescine + 0.0792636 L-Histidine + 0.184355 L-Proline + 0.200831 L-Asparagine + 0.00309647 Co2+ + 0.352233 L-Valine + 0.211073 L-Threonine + 0.00309647 10-Formyltetrahydrofolate + 0.00309647 K+ + 0.00309647 Riboflavin + 0.0186785 dGTP + 0.00309647 Mg + 0.00309647 Spermidine + 0.241799 L-Isoleucine + 0.00309647 5-Methyltetrahydrofolate + 0.0186785 dCTP + 0.0133601 TTP + 0.00309647 Siroheme + 0.0250106 Bactoprenyl diphosphate + 0.00309647 Fe2+ + 0.00309647 fe3 + 0.00309647 ACP + 0.00309647 Menaquinone 8 + 0.00309647 Ubiquinone-8 + 0.0250106 Peptidoglycan polymer (n subunits) + 0.010648 Dianteisoheptadecanoylphosphatidylethanolamine → 0.00309647 Dimethylbenzimidazole + Biomass + 0.0250106 Peptidoglycan polymer (n-1 subunits) + 40 ADP + 39.9969 Phosphate + 0.484595 PPi + 40 H+ + 0.00309647 Cobinamide + 0.00309647 apo-ACP in the cytosol. GramNegativeBiomass auto biomass, no gene assigned.
- S-Adenosyl-L-methionine + UroporphyrinogenIII ⇌ S-Adenosyl-homocysteine + Precorrin 1 + H+ in the cytosol. S-adenosyl-L-methionine:uroporphyrinogen-III C-methyltransferase (EC 2.1.1.107), encoded by PSPTO_2300.
- S-Adenosyl-L-methionine + Precorrin 1 ⇌ S-Adenosyl-homocysteine + Precorrin 2 in the cytosol. S-adenosyl-L-methionine:precorrin-1 C-methyltransferase (EC 2.1.1.107), encoded by PSPTO_3344.
- Precorrin 2 + NAD → NADH + 2 H+ + Sirohydrochlorin in the cytosol. S-Adenosyl-L-methionine:uroporphyrin-III C-methyltransferase (EC 1.3.1.76), encoded by PSPTO_3344.
- 2 6-7-Dimethyl-8--1-D-ribityllumazine + H+ → Riboflavin + 4--1-D-Ribitylamino-5-aminouracil in the cytosol. 6,7-Dimethyl-8-(1-D-ribityl)lumazine:6,7-dimethyl-8-(1-D-ribityl)lumazine 2,3-butanediyltransferase (EC 2.5.1.9), encoded by PSPTO_0691.
- NAD + 2-Oxopropanal + H2O ⇌ NADH + Pyruvate + 2 H+ in the cytosol. Pyruvaldehyde:NAD+ oxidoreductase (EC 1.2.1.22, 1.2.1.23, 1.2.1.3), encoded by PSPTO_2680.
- ATP + Pyruvate + H2O → Phosphate + AMP + Phosphoenolpyruvate + 3 H+ in the cytosol. ATP:pyruvate,water phosphotransferase (EC 2.7.9.2), encoded by PSPTO_2292.
- ATP + Pyruvate ⇌ ADP + Phosphoenolpyruvate + H+ in the cytosol. ATP:pyruvate 2-O-phosphotransferase (EC 2.7.1.40), encoded by PSPTO_4337.
- TRHL [extracellular space] + Phosphoenolpyruvate [cytosol] ⇌ Trehalose 6-phosphate [cytosol] + Pyruvate [cytosol]. trehalose transport via PEP:Pyr PTS, encoded by unknown gene and PSPTO_0954 and unknown genes.
- Methylisocitrate ⇌ Succinate + Pyruvate in the cytosol. (2S,3R)-3-hydroxybutane-1,2,3-tricarboxylate pyruvate-lyase (succinate-forming) (EC 4.1.3.30), encoded by PSPTO_2287.
- 4-Hydroxy-2-oxoglutarate ⇌ Glyoxalate + Pyruvate in the cytosol. 4-hydroxy-2-oxoglutarate glyoxylate-lyase (pyruvate-forming) (EC 4.1.3.16, 4.1.3.42), encoded by PSPTO_1302.
- 3-Oxopropanoate + L-Alanine ⇌ beta-Alanine + Pyruvate in the cytosol. L-Alanine:3-oxopropanoate aminotransferase (EC 2.6.1.18), encoded by PSPTO_0774.
- D-methylmalonyl-CoA + Pyruvate ⇌ Propionyl-CoA + Oxaloacetate in the cytosol. (S)-2-Methyl-3-oxopropanoyl-CoA:pyruvate carboxyltransferase (EC 2.1.3.1), encoded by PSPTO_5081 and PSPTO_5083 and PSPTO_5084 and PSPTO_5085.
- Oxaloacetate + H2O + Acetyl-CoA → Citrate + CoA + H+ in the cytosol. acetyl-CoA:oxaloacetate C-acetyltransferase (thioester-hydrolysing) (EC 2.3.3.1, 2.3.3.16, 2.3.3.3), encoded by PSPTO_2194.
- Citrate ⇌ Isocitrate in the cytosol. citrate hydroxymutase (EC 4.2.1.3), encoded by PSPTO_3752 or PSPTO_2016.
- NADP + Isocitrate ⇌ Oxalosuccinate + NADPH + H+ in the cytosol. Isocitrate:NADP+ oxidoreductase (decarboxylating) (EC 1.1.1.42), encoded by PSPTO_3356.
- Isocitrate ⇌ H2O + cis-Aconitate in the cytosol. isocitrate hydro-lyase (cis-aconitate-forming) (EC 4.2.1.3), encoded by PSPTO_3752 or (PSPTO_2016 and PSPTO_3752).
- Citrate ⇌ cis-Aconitate + H2O in the cytosol. citrate hydro-lyase (cis-aconitate-forming) (EC 4.2.1.3, 4.2.1.4), encoded by PSPTO_3752 or PSPTO_2016.
- L-Aspartate + 2-Oxoglutarate ⇌ L-Glutamate + Oxaloacetate in the cytosol. L-Aspartate:2-oxoglutarate aminotransferase (EC 2.6.1.1), encoded by PSPTO_2925.
- L-Glutamate + ATP ⇌ L-Glutamyl 5-phosphate + ADP in the cytosol. ATP:L-glutamate 5-phosphotransferase (EC 2.7.2.11), encoded by PSPTO_0800.
- NADPH + H+ + L-Glutamyl 5-phosphate ⇌ NADP + Phosphate + L-Glutamate5-semialdehyde in the cytosol. L-glutamate-5-semialdehyde:NADP+ 5-oxidoreductase (phosphorylating) (EC 1.2.1.41), encoded by PSPTO_4829.
- L-Glutamate5-semialdehyde + H2O + NAD → NADH + L-Glutamate + 2 H+ in the cytosol. L-Glutamate 5-semialdehyde:NAD+ oxidoreductase (EC 1.2.1.88, 1.5.1.12), encoded by PSPTO_1881 or PSPTO_3644.
- H2O + NAD + L-Glutamate ⇌ 2-Oxoglutarate + NADH + NH3 + H+ in the cytosol. L-Glutamate:NAD+ oxidoreductase (deaminating) (EC 1.4.1.2, 1.4.1.3, 1.4.1.4), encoded by PSPTO_3757.
- L-Phenylalanine + 2-Oxoglutarate ⇌ Phenylpyruvate + L-Glutamate in the cytosol. L-Phenylalanine:2-oxoglutarate aminotransferase (EC 2.6.1.1, 2.6.1.5, 2.6.1.57), encoded by PSPTO_5339 or PSPTO_2163.
- ATP + NH3 + L-Glutamate → L-Glutamine + ADP + Phosphate + H+ in the cytosol. L-Glutamate:ammonia ligase (ADP-forming) (EC 6.3.1.2), encoded by PSPTO_0359.
- H2O + L-Glutamine → NH3 + L-Glutamate in the cytosol. L-Glutamine amidohydrolase (EC 3.5.1.2, 3.5.1.38, 6.3.5.4), encoded by PSPTO_2488.
- Acetyl-CoA + L-Glutamate → CoA + N-Acetyl-L-glutamate + H+ in the cytosol. Acetyl-CoA:L-glutamate N-acetyltransferase (EC 2.3.1.1), encoded by PSTPO_0324.
- N-Acetylornithine + L-Glutamate ⇌ Ornithine + N-Acetyl-L-glutamate in the cytosol. N2-Acetyl-L-ornithine:L-glutamate N-acetyltransferase (EC 2.3.1.35), encoded by PSPTO_4399.
- L-Arginine + Glycine ⇌ Ornithine + Glycocyamine in the cytosol. L-Arginine:glycine amidinotransferase (EC 2.1.4.1), encoded by PSPTO_0873.
- Ornithine + H+ → Putrescine + CO2 in the cytosol. L-ornithine carboxy-lyase (putrescine-forming) (EC 4.1.1.17), encoded by PSPTO_4572.
- S-Adenosylmethioninamine + Putrescine → 5-Methylthioadenosine + Spermidine + H+ in the cytosol. S-Adenosylmethioninamine:putrescine 3-aminopropyltransferase (EC 2.5.1.16), encoded by PSPTO_2055.
- Ornithine ⇌ D-Ornithine in the cytosol. ornithine racemase (EC 5.1.1.10, 5.1.1.12, 5.1.1.9), encoded by PSPTO_0103.
- Ornithine + Carbamoylphosphate ⇌ Citrulline + Phosphate + H+ in the cytosol. Carbamoyl-phosphate:L-ornithine carbamoyltransferase (EC 2.1.3.3), encoded by PSPTO_4164.
- ATP + L-Aspartate + Citrulline ⇌ PPi + AMP + 2 H+ + L-Argininosuccinate in the cytosol. L-Citrulline:L-aspartate ligase (AMP-forming) (EC 6.3.4.5), encoded by PSPTO_4155.
- L-Argininosuccinate ⇌ L-Arginine + Fumarate in the cytosol. 2-(Nomega-L-arginino)succinate arginine-lyase (fumarate-forming) (EC 4.3.2.1), encoded by PSPTO_0125.
- L-Arginine + H+ → Agmatine + CO2 in the cytosol. L-arginine carboxy-lyase (agmatine-forming) (EC 4.1.1.19), encoded by PSPTO_4842.
- L-Aspartate ⇌ Fumarate + NH3 in the cytosol. L-Aspartate ammonia-lyase (EC 3.5.1.38, 4.3.1.1), encoded by PSPTO_5499.
- L-Malate ⇌ H2O + Fumarate in the cytosol. (S)-malate hydro-lyase (fumarate-forming) (EC 4.2.1.2), encoded by PSPTO_4339 or PSPTO_1731 or PSPTO_4461.
- H+ + Fumarate + Acetoacetate ⇌ H2O + Fumarylacetoacetate in the cytosol. 4-fumarylacetoacetate fumarylhydrolase (EC 3.7.1.2), encoded by PSPTO_5292.
- ATP + N-Acetyl-L-glutamate ⇌ n-acetylglutamyl-phosphate + ADP in the cytosol. ATP:N-acetyl-L-glutamate 5-phosphotransferase (EC 2.7.2.8), encoded by PSPTO_0082.
- L-Glutamate ⇌ D-Glutamate in the cytosol. glutamate racemase (EC 5.1.1.3), encoded by PSPTO_1112.
- N-Succinyl-L-glutamate + H2O ⇌ L-Glutamate + Succinate in the cytosol. N-succinyl-L-glutamate amidohydrolase (EC 3.5.1.96), encoded by PSPTO_1838.
- GSH + H2O ⇌ Cys-Gly + L-Glutamate in the cytosol. glutathione gamma-glutamylaminopeptidase (EC 2.3.2.2, 3.4.19.13), encoded by PSPTO_0787.
- N-Formyl-L-glutamate + H2O ⇌ Formate + L-Glutamate in the cytosol. N-Formyl-L-glutamate amidohydrolase (EC 3.5.1.68), encoded by PSPTO_5278.
- H2O + ATP + L-Aspartate + L-Glutamine ⇌ PPi + L-Asparagine + AMP + L-Glutamate + 2 H+ in the cytosol. L-aspartate:L-glutamine amido-ligase (AMP-forming) (EC 6.3.5.4), encoded by PSPTO_1633.
- 1-Pyrroline-5-carboxylate + 2 H2O + NAD ⇌ NADH + L-Glutamate + H+ in the cytosol. (S)-1-pyrroline-5-carboxylate:NAD+ oxidoreductase (EC 1.5.1.12), encoded by PSPTO_5017.
- L-Tyrosine + 2-Oxoglutarate ⇌ p-hydroxyphenylpyruvate + L-Glutamate in the cytosol. L-Tyrosine:2-oxoglutarate aminotransferase (EC 2.6.1.1, 2.6.1.5, 2.6.1.57), encoded by PSPTO_5339.
- D-fructose-6-phosphate + L-Glutamine ⇌ D-Glucosamine phosphate + L-Glutamate in the cytosol. L-glutamine:D-fructose-6-phosphate isomerase (deaminating) (EC 2.6.1.16), encoded by PSPTO_5595.
- L-Cysteine + ATP + L-Glutamate → ADP + Phosphate + H+ + gamma-Glutamylcysteine in the cytosol. L-Glutamate:L-cysteine gamma-ligase (ADP-forming) (EC 6.3.2.2), encoded by PSPTO_0325.
- Glycine + gamma-Glutamylcysteine + ATP → ADP + Phosphate + GSH + H+ in the cytosol. gamma-L-Glutamyl-L-cysteine:glycine ligase (ADP-forming) (EC 6.3.2.3), encoded by PSPTO_5035.
- L-Leucine + 2-Oxoglutarate ⇌ 4MOP + L-Glutamate in the cytosol. L-Leucine:2-oxoglutarate aminotransferase (EC 2.6.1.42, 2.6.1.6, 2.6.1.67), encoded by PSPTO_1332.
- L-Valine + 2-Oxoglutarate ⇌ 3-Methyl-2-oxobutanoate + L-Glutamate in the cytosol. L-Valine:2-oxoglutarate aminotransferase (EC 2.6.1.42, 2.6.1.6), encoded by PSPTO_1332.
- GABA + 2-Oxoglutarate ⇌ 4-Oxobutanoate + L-Glutamate in the cytosol. 4-Aminobutanoate:2-oxoglutarate aminotransferase (EC 2.6.1.19), encoded by PSPTO_0259 or PSPTO_0301.
- L-Glutamine + Chorismate ⇌ ADC + L-Glutamate in the cytosol. chorismate:L-glutamine aminotransferase (EC 2.6.1.85), encoded by PSPTO_2282.
- L-Isoleucine + 2-Oxoglutarate ⇌ 3MOP + L-Glutamate in the cytosol. L-Isoleucine:2-oxoglutarate aminotransferase (EC 2.6.1.42), encoded by PSPTO_1332.
- Dihydropteroate + ATP + L-Glutamate → Dihydrofolate + ADP + Phosphate + H+ in the cytosol. 7,8-dihydropteroate:L-glutamate ligase (ADP-forming) (EC 6.3.2.12, 6.3.2.17), encoded by PSPTO_3814.
- 2-Oxoglutarate + N-Acetylornithine ⇌ 2-Acetamido-5-oxopentanoate + L-Glutamate in the cytosol. N2-Acetyl-L-ornithine:2-oxoglutarate aminotransferase (EC 2.6.1.11), encoded by PSPTO_2618.
- Formamide + L-Glutamate → N-Formimino-L-glutamate + H2O in the cytosol. N-Formimino-L-glutamate formiminohydrolase (EC 3.5.3.8), encoded by PSPTO_5728.
- H2O + N-Formimino-L-glutamate ⇌ NH3 + N-Formyl-L-glutamate in the cytosol. N-Formimino-L-glutamate iminohydrolase (EC 3.5.3.13), encoded by PSPTO_5171.
- L-3-Cyanoalanine + L-Glutamate ⇌ gamma-Glutamyl-beta-cyanoalanine + H2O in the cytosol. (5-Glutamyl)-peptide:amino-acid 5-glutamyltransferase (EC 2.3.2.2), encoded by PSPTO_0787.
- phosphoserine + 2-Oxoglutarate ⇌ 3-Phosphonooxypyruvate + L-Glutamate in the cytosol. 3-Phosphoserine:2-oxoglutarate aminotransferase (EC 2.6.1.52), encoded by PSPTO_1746.
- N2-Succinyl-L-ornithine + 2-Oxoglutarate ⇌ N-Succinyl-L-glutamate 5-semialdehyde + L-Glutamate in the cytosol. N2-succinyl-L-ornithine:2-oxoglutarate 5-aminotransferase (EC 2.6.1.13, 2.6.1.81), encoded by PSPTO_1832.
- 4-(Phosphonooxy)-threonine + 2-Oxoglutarate ⇌ 2-Oxo-3-hydroxy-4-phosphobutanoate + L-Glutamate in the cytosol. O-Phospho-4-hydroxy-L-threonine:2-oxoglutarate aminotransferase (EC 2.6.1.52), encoded by PSPTO_1746.
- H2O + NAD + N-Succinyl-L-glutamate 5-semialdehyde → NADH + 2 H+ + N-Succinyl-L-glutamate in the cytosol. N-succinyl-L-glutamate 5-semialdehyde:NAD+ oxidoreductase (EC 1.2.1.-, 1.2.1.71), encoded by PSPTO_1835.
- ADC → ABEE + Pyruvate + H+ in the cytosol. 4-amino-4-deoxychorismate pyruvate-lyase (EC 4.1.3.38), encoded by PSPTO_3829.
- 2-Dehydro-3-deoxy-D-galactonate 6-phosphate ⇌ Glyceraldehyde3-phosphate + Pyruvate in the cytosol. 2-dehydro-3-deoxy-D-galactonate-6-phosphate D-glyceraldehyde-3-phosphate-lyase (pyruvate-forming) (EC 4.1.2.21, 4.1.2.55), encoded by PSPTO_2178.
- TPP + ALCTT ⇌ 2-Hydroxyethyl-ThPP + Pyruvate in the cytosol. 2-Acetolactate pyruvate-lyase (carboxylating) (EC 2.2.1.6), encoded by PSPTO_0981 and PSPTO_0982.
- Sulfite + Mercaptopyruvate ⇌ H2S2O3 + Pyruvate in the cytosol. 3-Mercaptopyruvate:cyanide sulfurtransferase (EC 2.8.1.2), encoded by PSPTO_0420.
- HCN + Mercaptopyruvate ⇌ Thiocyanate + Pyruvate + H+ in the cytosol. 3-mercaptopyruvate:cyanide sulfurtransferase (EC 2.8.1.2), encoded by PSPTO_0420.
- 3-Oxo-2-methylpropanoate + L-Alanine ⇌ L-3-Amino-isobutyrate + Pyruvate in the cytosol. L-Alanine:3-oxopropanoate aminotransferase (EC 2.6.1.18), encoded by PSPTO_0774.
- 2-Keto-3-deoxy-6-phosphogluconate ⇌ Pyruvate + Glyceraldehyde3-phosphate in the cytosol. 2-dehydro-3-deoxy-D-gluconate-6-phosphate D-glyceraldehyde-3-phosphate-lyase (EC 4.1.2.-, 4.1.2.14), encoded by PSPTO_1302.
- Pyruvate + H+ + Glyceraldehyde3-phosphate → 1-deoxy-D-xylulose5-phosphate + CO2 in the cytosol. 1-Deoxy-D-xylulose-5-phosphate pyruvate-lyase (carboxylating) (EC 2.2.1.7), encoded by PSPTO_0698.
- NAD + 4-(Phosphonooxy)-threonine + 1-deoxy-D-xylulose5-phosphate ⇌ Pyridoxine phosphate + 2 H2O + NADH + Phosphate + CO2 + H+ in the cytosol. Pyridoxine 5'-phosphate synthase, encoded by PSPTO_4214.
- 2-Hydroxy-3-carboxybenzalpyruvate + H2O ⇌ 3-Formylsalicylic acid + Pyruvate in the cytosol. rxn04732 (EC 4.2.1.-), encoded by unknown gene.
- D-Glucose [extracellular space] + Phosphoenolpyruvate [cytosol] ⇌ D-glucose-6-phosphate [cytosol] + Pyruvate [cytosol]. D-glucose transport via PEP:Pyr PTS, encoded by PSPTO_0954.
- N-Acetyl-D-glucosamine [extracellular space] + Phosphoenolpyruvate [cytosol] ⇌ N-Acetyl-D-glucosamine 6-phosphate [cytosol] + Pyruvate [cytosol]. N-Acetyl-D-glucosamine transport via PEP:Pyr PTS, encoded by PSPTO_0954 and unknown gene.
- D-Fructose [extracellular space] + Phosphoenolpyruvate [cytosol] ⇌ Pyruvate [cytosol] + D-fructose-1-phosphate [cytosol]. D-fructose transport via PEP:Pyr PTS, encoded by PSPTO_0954 and PSPTO_0956.
- Maltose [extracellular space] + Phosphoenolpyruvate [cytosol] ⇌ maltose-6-phosphate [cytosol] + Pyruvate [cytosol]. maltose transport via PEP:Pyr PTS, encoded by PSPTO_0890.
- D-Mannose [extracellular space] + Phosphoenolpyruvate [cytosol] ⇌ D-mannose-6-phosphate [cytosol] + Pyruvate [cytosol]. D-mannose transport via PEP:Pyr PTS, encoded by unknown genes and PSPTO_0954 and unknown genes.
- D-Mannitol [extracellular space] + Phosphoenolpyruvate [cytosol] ⇌ D-mannitol-1-phosphate [cytosol] + Pyruvate [cytosol]. mannitol transport via PEP:Pyr PTS, encoded by unknown gene and PSPTO_0954 and unknown genes.
- Sucrose [extracellular space] + Phosphoenolpyruvate [cytosol] ⇌ 6-Phosphosucrose [cytosol] + Pyruvate [cytosol]. sucrose transport via PEP:Pyr PTS, encoded by PSPTO_0890.
- 3-Sulfolactate ⇌ Pyruvate + Sulfite in the cytosol. 3-sulfolactate bisulfite-lyase (EC 4.4.1.24), encoded by PSPTO_4547.
- H2O + 1.5 O2 + Phosphate + Pyruvate + H+ ⇌ CO2 + 2 H2O2 + Acetylphosphate in the cytosol. Pyruvate Oxidase (2), encoded by PSPTO_2510.
- D-fructose-1-phosphate + ATP ⇌ D-fructose-1,6-bisphosphate + ADP + H+ in the cytosol. ATP:D-fructose-1-phosphate 6-phosphotransferase (EC 2.7.1.56), encoded by PSPTO_0955.
- 4-Oxobutanoate + Isochorismate → SHCHC + Pyruvate in the cytosol. 2-succinyl-6-hydroxy-2,4-cyclohexadiene-1-carboxylate synthase, encoded by PSPTO_2595.
- UTP + H2O + ATP + L-Glutamine → CTP + ADP + Phosphate + L-Glutamate + 2 H+ in the cytosol. UTP:L-glutamine amido-ligase (ADP-forming) (EC 6.3.4.2), encoded by PSPTO_1552.
- H2CO3 + H2O + 2 ATP + L-Glutamine → Carbamoylphosphate + 2 ADP + Phosphate + L-Glutamate + 2 H+ in the cytosol. hydrogen-carbonate:L-glutamine amido-ligase (ADP-forming, carbamate-phosphorylating) (EC 6.3.5.5), encoded by PSPTO_4501 and PSPTO_4502.
- L-Aspartate + Carbamoylphosphate → N-Carbamoyl-L-aspartate + Phosphate + H+ in the cytosol. Carbamoyl-phosphate:L-aspartate carbamoyltransferase (EC 2.1.3.2), encoded by PSPTO_5040.
- L-Glutamine + Chorismate → Pyruvate + L-Glutamate + H+ + Anthranilate in the cytosol. Chorismate pyruvate-lyase (amino-accepting) (EC 4.1.3.27), encoded by (PSPTO_0592 and PSPTO_0568) or PSPTO_2287.
- PRPP + H2O + L-Glutamine → 5-Phosphoribosylamine + PPi + L-Glutamate + H+ in the cytosol. 5-phosphoribosylamine:diphosphate phospho-alpha-D-ribosyltransferase (glutamate-amidating) (EC 2.4.2.14), encoded by PSPTO_3811.
- N-Formyl-GAR + H2O + ATP + L-Glutamine → 5'-Phosphoribosylformylglycinamidine + ADP + Phosphate + L-Glutamate + H+ in the cytosol. 5'-Phosphoribosylformylglycinamide:L-glutamine amido-ligase (ADP-forming) (EC 6.3.5.3), encoded by PSPTO_1459.
- phosphoribulosylformimino-AICAR-phosphate + L-Glutamine → D-erythro-imidazol-glycerol-phosphate + AICAR + L-Glutamate + 2 H+ in the cytosol. Imidazole-glycerol-3-phosphate synthase (EC 2.4.2.-, 4.1.3.-, 4.3.2.10), encoded by PSPTO_5335.
- Adenosyl cobyrinate diamide + 4 H2O + 4 ATP + 4 L-Glutamine → Adenosylcobyric acid + 4 ADP + 4 Phosphate + 4 L-Glutamate + 4 H+ in the cytosol. adenosylcobyric acid synthase (glutamine-hydrolysing) (EC 6.3.5.10), encoded by PSPTO_1713.
- L-Glutamate5-semialdehyde ⇌ H2O + H+ + 1-Pyrroline-5-carboxylate in the cytosol. L-glutamate 5-semialdehyde dehydratase (spontaneous), encoded by PSPTO_4829.
- L-Proline + NAD ⇌ NADH + 2 H+ + 1-Pyrroline-5-carboxylate in the cytosol. L-Proline:NAD+ 5-oxidoreductase (EC 1.5.1.2), encoded by PSPTO_5047.
- NADP + L-Proline ⇌ NADPH + 2 H+ + 1-Pyrroline-5-carboxylate in the cytosol. L-Proline:NADP+ 5-oxidoreductase (EC 1.5.1.2), encoded by PSPTO_5047.
- H2O + Acetyl-CoA + Glyoxalate ⇌ CoA + H+ + L-Malate in the cytosol. acetyl-CoA:glyoxylate C-acetyltransferase (thioester-hydrolysing, carboxymethyl-forming) (EC 2.3.3.9, 4.1.3.2), encoded by PSPTO_0480 or PSPTO_3559.
- L-Malate + NAD → CO2 + NADH + Pyruvate in the cytosol. (S)-malate:NAD+ oxidoreductase (decarboxylating) (EC 1.1.1.38, 1.1.1.39), encoded by PSPTO_3924.
- NADP + L-Malate → NADPH + CO2 + Pyruvate in the cytosol. (S)-Malate:NADP+ oxidoreductase(oxaloacetate-decarboxylating) (EC 1.1.1.40), encoded by PSPTO_5134.
- L-Malate [extracellular space] + H+ [extracellular space] ⇌ H+ [cytosol] + L-Malate [cytosol]. Maltose permease MAL31 (EC 2.A.56.-.-), encoded by PSPTO_4063 or PSPTO_1682.
- Menaquinone 8 + L-Malate → Menaquinol 8 + Oxaloacetate in the cytosol. Malate dehydrogenase (menaquinone 8 as acceptor) (EC 1.1.99.16), encoded by PSPTO_1136.
- Ubiquinone-8 + L-Malate → Ubiquinol-8 + Oxaloacetate in the cytosol. FAD-dependent malate dehydrogenase (EC 1.1.5.4, 1.1.99.16), encoded by PSPTO_1136.
- L-Serine → NH3 + Pyruvate in the cytosol. L-serine ammonia-lyase (EC 4.2.1.13, 4.3.1.17, 4.3.1.19), encoded by PSPTO_1886 and PSPTO_1886.
- H2O + O2 + L-Aspartate → H2O2 + NH3 + Oxaloacetate in the cytosol. L-Aspartic acid:oxygen oxidoreductase (deaminating) (EC 1.4.3.16, 1.4.3.2), encoded by PSPTO_4225.
- ATP + L-Aspartate ⇌ 4-Phospho-L-aspartate + ADP in the cytosol. ATP:L-aspartate 4-phosphotransferase (EC 2.7.2.4), encoded by PSPTO_1843.
- O2 + L-Aspartate → Iminoaspartate + H2O2 + H+ in the cytosol. L-aspartate:oxygen oxidoreductase (EC 1.4.3.16), encoded by PSPTO_4225.
- Acetyl-CoA + L-Aspartate → N-Acetyl-L-aspartate + CoA + H+ in the cytosol. Acetyl-CoA:L-aspartate N-acetyltransferase (EC 2.3.1.17), encoded by PSPTO_0592 and PSPTO_0568.
- Sarcosine + H2O + O2 → Formaldehyde + H2O2 + Glycine in the cytosol. Sarcosine:oxygen oxidoreductase (demethylating) (EC 1.5.3.1), encoded by (PSPTO_0460 and PSPTO_0458) or (PSPTO_2452 and PSPTO_2450).
- Glycodeoxycholate + H2O ⇌ Deoxycholate + Glycine in the cytosol. Glycodeoxycholate amidohydrolase (EC 3.5.1.24), encoded by PSPTO_0338 or PSPTO_5528 or PSPTO_4945.
- Glycocholate + H2O ⇌ Cholate + Glycine in the cytosol. Glycocholate amidohydrolase (EC 3.5.1.24), encoded by PSPTO_0338 or PSPTO_5528 or PSPTO_4945.
- D-Mannitol + NAD ⇌ D-Fructose + NADH + H+ in the cytosol. D-Mannitol:NAD+ 2-oxidoreductase (EC 1.1.1.11, 1.1.1.124, 1.1.1.138), encoded by PSPTO_2703.
- UMP + H2O → Uridine + Phosphate in the cytosol. Uridine 5'-monophosphate phosphohydrolase (EC 3.1.3.5), encoded by PSPTO_3043 or PSPTO_2277.
- Chorismate + NH3 → Anthranilate + H2O + Pyruvate + H+ in the cytosol. chorismate pyruvate-lyase (amino-accepting; anthranilate-forming) (EC 4.1.3.27), encoded by (PSPTO_0592 and PSPTO_0568) or PSPTO_2287.
- GTP + IMP + L-Aspartate → GDP + Adenylosuccinate + Phosphate + 2 H+ in the cytosol. IMP:L-aspartate ligase (GDP-forming) (EC 6.3.4.4), encoded by PSPTO_4937.
- L-Histidinol + H2O + 2 NAD ⇌ L-Histidine + 2 NADH + 3 H+ in the cytosol. L-Histidinol:NAD+ oxidoreductase (EC 1.1.1.23), encoded by PSPTO_4438.
- H+ + L-Histidine ⇌ Histamine + CO2 in the cytosol. L-histidine carboxy-lyase (histamine-forming) (EC 4.1.1.22, 4.1.1.28), encoded by unknown gene.
- L-Histidine → Urocanate + NH3 in the cytosol. L-histidine ammonia-lyase (urocanate-forming) (EC 4.3.1.3), encoded by PSPTO_5274.
- Adenosine + H2O ⇌ D-Ribose + Adenine in the cytosol. Adenosine ribohydrolase (EC 3.2.2.1, 3.2.2.7, 3.2.2.8), encoded by PSPTO_2373.
- Cystathionine + H2O → Homocysteine + NH3 + Pyruvate in the cytosol. Cystathionine L-homocysteine-lyase (deaminating) (EC 4.4.1.8), encoded by PSPTO_4265 or PSPTO_0701.
- Chorismate → 4-Hydroxybenzoate + Pyruvate in the cytosol. chorismate pyruvate-lyase (4-hydroxybenzoate-forming) (EC 4.1.3.40), encoded by PSPTO_5475.
- 2-Phospho-D-glycerate ⇌ 3-Phosphoglycerate in the cytosol. 2-Phospho-D-glycerate 2,3-phosphomutase (EC 5.4.2.1, 5.4.2.11, 5.4.2.12), encoded by PSPTO_5327.
- 3-Phosphoglycerate + ATP ⇌ 1,3-Bisphospho-D-glycerate + ADP in the cytosol. ATP:3-phospho-D-glycerate 1-phosphotransferase (EC 2.7.2.3), encoded by PSPTO_0387.
- D-Galacturonate + H2O + NAD → D-Mucic acid + NADH + 2 H+ in the cytosol. D-galacturonate:NAD+ 1-oxidoreductase (EC 1.1.1.203), encoded by PSPTO_1053.
- D-Mucic acid → 5-Dehydro-4-deoxy-D-glucarate + H2O in the cytosol. galactarate hydro-lyase (5-dehydro-4-deoxy-D-glucarate-forming) (EC 4.2.1.42), encoded by PSPTO_4547.
- 4-Imidazolone-5-propanoate + H2O + H+ → N-Formimino-L-glutamate in the cytosol. 4-imidazolone-5-propanoate amidohydrolase (EC 3.5.2.7), encoded by PSPTO_5277.
- 4-Aminobutanal + H2O + NAD → NADH + 2 H+ + GABA in the cytosol. 4-aminobutanal:NAD+ 1-oxidoreductase (EC 1.2.1.-, 1.2.1.19, 1.2.1.3), encoded by PSPTO_0092.
- H+ [extracellular space] + GABA [extracellular space] ⇌ H+ [cytosol] + GABA [cytosol]. Proline-specific permease, encoded by PSPTO_5356.
- Siroheme + 2 H+ → Sirohydrochlorin + Fe2+ in the cytosol. S-Adenosyl-L-methionine:uroporphyrin-III C-methyltransferase (EC 4.99.1.4), encoded by PSPTO_3344.
- Protoporphyrin + Fe2+ ⇌ Heme + 2 H+ in the cytosol. protoheme ferro-lyase (protoporphyrin-forming) (EC 4.99.1.1), encoded by PSPTO_1128.
- Isochorismate + H2O → 2,3-Dihydroxy-2,3-dihydrobenzoate + Pyruvate in the cytosol. Isochorismate pyruvate-hydrolase (EC 3.3.2.1), encoded by PSPTO_1354 or PSPTO_1356 or PSPTO_1859 or PSPTO_2039 or PSPTO_2981.
- 5'-Phosphoribosyl-4-carboxy-5-aminoimidazole + ATP + L-Aspartate → SAICAR + ADP + Phosphate + H+ in the cytosol. 1-(5-Phosphoribosyl)-5-amino-4-carboxyimidazole:L-aspartate ligase (ADP-forming) (EC 6.3.2.6), encoded by PSPTO_3950.
- UroporphyrinogenI + 4 H+ ⇌ CoproporphyrinogenI + 4 CO2 in the cytosol. Uroporphyrinogen I carboxy-lyase (EC 4.1.1.37), encoded by PSPTO_5118.
- L-Glutamine [extracellular space] + H2O [cytosol] + ATP [cytosol] → ADP [cytosol] + Phosphate [cytosol] + L-Glutamine [cytosol] + H+ [cytosol]. ATP phosphohydrolase (polar-amino-acid-importing) (EC 3.6.3.21, 7.4.2.1), encoded by PSPTO_3009.
- L-Histidine [extracellular space] + H2O [cytosol] + ATP [cytosol] → ADP [cytosol] + Phosphate [cytosol] + H+ [cytosol] + L-Histidine [cytosol]. ATP phosphohydrolase (polar-amino-acid-importing) (EC 3.6.3.21), encoded by PSPTO_5358 and PSPTO_5359 and PSPTO_5360 and PSPTO_5357.
- L-Proline [extracellular space] + Na+ [extracellular space] ⇌ Na+ [cytosol] + L-Proline [cytosol]. Na+/Proline-L symporter, encoded by PSPTO_5016.
- 2 Citrate [extracellular space] + fe3 [extracellular space] + H2O [cytosol] + ATP [cytosol] → fe3 [cytosol] + ADP [cytosol] + Phosphate [cytosol] + H+ [cytosol] + 2 Citrate [cytosol]. iron (III) dicitrate transport via ABC system, encoded by PSPTO_1207.
- Glucuronate [extracellular space] + H+ [extracellular space] ⇌ Glucuronate [cytosol] + H+ [cytosol]. D-glucuronate transport via proton symport, reversible (EC 2.A.1.14.-), encoded by PSPTO_2345.
- Glycerophosphoglycerol + H2O → H+ + Glycerol-3-phosphate + Glycerol in the cytosol. Glycerophosphodiester phosphodiesterase (Glycerophosphoglycerol) (EC 3.1.4.46), encoded by PSPTO_3461.
- Glycerol + ATP ⇌ Glycerol-3-phosphate + ADP + H+ in the cytosol. ATP:glycerol 3-phosphotransferase (EC 2.7.1.30), encoded by PSPTO_4168.
- NAD + Glycerol ⇌ D-Glyceraldehyde + NADH + H+ in the cytosol. Glycerol:NAD+ oxidoreductase (EC 1.1.1.-, 1.1.1.1, 1.1.1.21), encoded by PSPTO_1558.
- Glycerol [cytosol] ⇌ Glycerol [extracellular space]. glycerol transport in/out via diffusion reversible, encoded by PSPTO_4167.
- Succinylbenzoate + H+ + CoA + ATP → Succinylbenzoyl-CoA + PPi + AMP in the cytosol. O-Succinylbenzoate:CoA ligase (AMP-forming) (EC 6.2.1.26), encoded by PSPTO_4097 or PSPTO_4098.
- 2 H2O2 → 2 H2O + O2 in the cytosol. catalase (EC 1.11.1.6), encoded by PSPTO_3582. Closed in the default model.
- 2 O2- → O2 + H2O2 in the cytosol. superoxide dismutase (EC 1.15.1.1), encoded by PSPTO_4363 or PSPTO_4459.
- N-Acetylmuramoyl-Ala + H2O ⇌ N-Acetyl-D-muramoate + L-Alanine in the cytosol. N-acetylmuramoyl-L-alanine amidase (EC 3.5.1.28), encoded by PSPTO_4945.
- L-Alanine ⇌ D-Alanine in the cytosol. alanine racemase (EC 5.1.1.1), encoded by PSPTO_0103.
- ATP + 2 D-Alanine → Ala-Ala + ADP + Phosphate + H+ in the cytosol. D-AlanineD-Alanine ligase (ADP-forming) (EC 6.3.2.4), encoded by PSPTO_4406.
- UDP-MurNAc + ATP + L-Alanine → UDP-N-acetylmuramoyl-L-alanine + ADP + Phosphate + H+ in the cytosol. UDP-N-acetylmuramate:L-alanine ligase (ADP-forming) (EC 6.3.2.8), encoded by PSPTO_4407.
- Pimeloyl-CoA + L-Alanine + H+ → 8-Amino-7-oxononanoate + CoA + CO2 in the cytosol. 6-Carboxyhexanoyl-CoA:L-alanine C-carboxyhexanoyltransferase (decarboxylating) (EC 2.3.1.47), encoded by PSPTO_0495.
- 2-Oxoadipate + NAD + CoA + H+ ⇌ NADH + CO2 + Glutaryl-CoA in the cytosol. 2-oxoadipate dehydrogenase complex (EC 1.2.4.2, 1.8.1.4, 2.3.1.61), encoded by PSPTO_2199 and PSPTO_2200 and PSPTO_2201.